Sulfur metabolism in Escherichia coli KTE201
Subsystem of AGORA2 Escherichia coli KTE201, a genome-scale metabolic model of Escherichia coli KTE201, version 2.01. It holds 15 reactions and 24 genes.

1. S-Alkyl-L-cysteine S-oxide alkyl-sulfenate-lyase (ACOASL)
   S-Alkyl-L-cysteine S-oxide <=> 2-aminoacrylic acid + Alkyl sulfenate  (cytosol)
   Genes: A15C_RS17685 or WP_001537474.1

2. Adenosine phosphosulfate reductase (Menaquinol) (APSRmq), EC 1.8.4.8
   Menaquinol 8 + Phosphoadenosine phosphosulfate => 2 H+ + Menaquinone 8 + adenosine 3,5-bismonophosphate(4-) + Sulfite  (cytosol)
   Genes: 1181747.3.3738_12.peg

3. 3-Phosphoadenylylsulfate:triglucosyl-1-O-alkyl-2-O-acylglycerol 6-sulfotransferase (TGAAGST)
   alpha-D-Glucosyl-1,6-alpha-D-glucosyl-1,6-alpha-D-glucosyl-1,3-1-O- alkyl-2-O-acylglycerol + Phosphoadenosine phosphosulfate <=> 6-Sulfo-alpha-D-glucosyl-1,6-alpha-D-glucosyl-1,6-alpha-D-glucosyl- 1,3-1-O-alkyl-2-O-acylglycerol + H+ + adenosine 3,5-bismonophosphate(4-)  (cytosol)
   Genes: WP_000459865.1

4. sulfite reductase (NADPH2) (SULRi), EC 1.8.1.2
   5 H+ + 3 NADPH + Sulfite => 3 H2O + Hydrogen sulfide + 3 NADP+  (cytosol)
   Genes: 1181747.3.3739_14.peg or 1181747.3.3740_15.peg

5. Thiosulfate thiol sulfurtransferase (TSULST)
   2 Reduced glutathione + thiosulfate(2-) <=> Oxidized glutathione + Hydrogen sulfide + Sulfite  (cytosol)
   Genes: WP_000144571.1

6. Thiosulfate Sulfurtransferase (THSFST), EC 2.8.1.1
   hydrogen cyanide + thiosulfate(2-) <=> H+ + Sulfite + thiocyanate  (cytosol)
   Genes: A15C_RS15630

7. thiol-containing-reductant:hydroperoxide oxidoreductase (H2O2OR)
   2 Aryl thiol + Hydroperoxide <=> H2O + alcohol + Oxidized thiol-containing reductant (R-S-S-R)  (cytosol)
   Genes: WP_001068682.1 or WP_000152307.1

8. 2-mercaptoethanesulfonate,acetoacetate:NADP+ oxidoreductase (MESAAOR)
   Acetoacetate + Coenzyme M + NADP+ <=> CO2 + NADPH + 2-(2-Oxopropylthio)ethanesulfonate  (cytosol)
   Genes: WP_000537432.1

9. S-Methyl-3-phospho-1-thio-D-glycerate phosphohydrolase (MPTGPH)
   H2O + S-Methyl-3-phospho-1-thio-D-glycerate <=> H+ + S-Methyl-1-thio-D-glycerate + phosphate  (cytosol)
   Genes: A15C_RS15830 or WP_001031712.1

10. Sulfoacetaldehyde acetyltransferase (SACALDACT), EC 2.3.3.15
   phosphate + Sulfoacetaldehyde => Acetyl phosphate + H+ + Sulfite  (cytosol)
   Genes: WP_001285915.1 or A15C_RS11550

11. Sulfate adenyltransferase (SADT2), EC 2.7.7.4
   ATP + GTP + H2O + sulfate => 5-adenylyl sulfate(2-) + GDP + phosphate + Diphosphate  (cytosol)
   Genes: A15C_RS19405 and (A15C_RS19400 or WP_000372397.1)

12. Taurine dioxygenase (TAUDO), EC 1.14.11.17
   2-Oxoglutarate + O2 + Taurine => Aminoacetaldehyde + CO2 + H+ + Sulfite + Succinate  (cytosol)
   Genes: A15C_RS11440

13. FMN-dependent monooxygenase taurine (TFMO2)
   Reduced FMN + O2 + Taurine => Aminoacetaldehyde + FMN + H2O + H+ + Sulfite  (cytosol)
   Genes: A15C_RS09015 or WP_000055976.1

14. AMP,sulfite:thioredoxin-disulfide oxidoreductase(adenosine-5-phosphosulfate-forming) (PAAMOR), EC 1.8.4.10
   H2O + Phosphoadenosine phosphosulfate + Reduced thioredoxin => AMP + 2 H+ + phosphate + Sulfite + Oxidized thioredoxin  (cytosol)
   Genes: A15C_RS19385 and unknown gene

15. Thioredoxin reductase (EC 1.8.1.9) (TRDRr)
   H+ + NADPH + Oxidized thioredoxin <=> NADP+ + Reduced thioredoxin  (cytosol)
   Genes: WP_001182767.1 or A15C_RS09230